AGORA2 Lactobacillus salivarius CECT 5713: Glutamate metabolism
Organism: Lactobacillus salivarius CECT 5713
6 reactions and 10 genes.
Reactions are grouped by the subsystem they have in other AGORA2 strains.

1. D-alanine transaminase, EC 2.6.1.21
   2-Oxoglutarate + D-alanine <=> D-Glutamate + Pyruvate  (cytoplasm)
   Genes: HN6_RS08850
   MetaNetX MNXR629

2. glutamate racemase, EC 5.1.1.3
   D-Glutamate <=> L-glutamate  (cytoplasm)
   Genes: WP_003706235.1 or HN6_RS04520 or HN6_RS04630 or dapF
   MetaNetX MNXR31606

3. ATP:L-glutamate 1-phosphotransferase
   ATP + L-glutamate + H+ <=> ADP + L-Glutamyl 1-phosphate  (cytoplasm)
   Genes: HN6_RS06190 or PTA89_RS05975

4. Glutamine Synthetase, EC 6.3.1.2
   ATP + L-glutamate + Ammonium => ADP + L-glutamine + H+ + phosphate  (cytoplasm)
   Genes: WP_003699881.1 or HN6_RS03120
   Rhea 16172; KEGG R00253; MetaNetX MNXR100024

5. Glutamate Decarboxylase, EC 4.1.1.15
   L-glutamate + H+ => 4-Aminobutanoate + CO2  (cytoplasm)
   Rhea 17788; KEGG R00261; MetaNetX MNXR95942

6. glutamate dehydrogenase (NADP), EC 1.4.1.4
   L-glutamate + H2O + NADP+ <=> 2-Oxoglutarate + H+ + NADPH + Ammonium  (cytoplasm)
   Genes: HN6_RS06880
   MetaNetX MNXR82980